Alanine, aspartate and glutamate metabolism in Rattus norvegicus
Subsystem of Path2Models BMID000000140404, a genome-scale metabolic model of Rattus norvegicus. It holds 35 reactions and 35 genes.
The model assigns no subsystems; reactions are grouped by the KEGG pathway of their KEGG reaction, so a group may be only a fragment of its pathway. Arrows are two-way because the pipeline did not curate directions.

- H2O + L-glutamine zwitterion + 5-phosphoribosyl diphosphate ⇌ diphosphate(3-) + 5-phosphonato-D-ribosylaminium(1-) + L-glutamate in the intracellular. 5-phosphoribosylamine:diphosphate phospho-alpha-D-ribosyltransferase (glutamate-amidating) (EC 2.4.2.14), encoded by Ppat.
- H2O + 2 ATP + L-glutamine zwitterion + bicarbonate ⇌ 2 H(+) + carbamoyl phosphate(2-) + 2 ADP + L-glutamate + phosphate in the intracellular. hydrogen-carbonate:L-glutamine amido-ligase (ADP-forming, carbamate-phosphorylating) (EC 6.3.5.5), encoded by Cad.
- H(+) + N-carbamoyl-L-aspartate(2-) + phosphate ⇌ carbamoyl phosphate(2-) + L-aspartate(1-) in the intracellular. carbamoyl-phosphate:L-aspartate carbamoyltransferase (EC 2.1.3.2), encoded by Cad.
- H(+) + IMP(2-) + L-aspartate(1-) + GTP ⇌ 2 H(+) + GDP(2-) + N(6)-(1,2-dicarboxylatoethyl)-AMP(4-) + phosphate in the intracellular. IMP:L-aspartate ligase (GDP-forming) (EC 6.3.4.4), encoded by Adss2 or Adss1.
- AMP + fumarate(2-) ⇌ N(6)-(1,2-dicarboxylatoethyl)-AMP(4-) in the intracellular. N6-(1,2-dicarboxyethyl)AMP AMP-lyase (fumarate-forming) (EC 4.3.2.2), encoded by Adsl.
- H2O + N-acetyl-L-aspartate(2-) ⇌ acetate + L-aspartate(1-) in the intracellular. N-Acetyl-L-aspartate amidohydrolase (EC 3.5.1.15), encoded by Acy3 or Aspa.
- H2O + ATP + L-glutamine zwitterion + L-aspartate(1-) ⇌ H(+) + diphosphate(3-) + AMP + L-asparagine zwitterion + L-glutamate in the intracellular. L-aspartate:L-glutamine amido-ligase (AMP-forming) (EC 6.3.5.4), encoded by Asns.
- H(+) + diphosphate(3-) + AMP + L-asparagine zwitterion ⇌ NH4(+) + ATP + L-aspartate(1-) in the intracellular. L-aspartate:ammonia ligase (AMP-forming) (EC 6.3.1.1, 6.3.5.4), encoded by Asns.
- H2O + dioxygen + L-aspartate(1-) ⇌ NH4(+) + hydrogen peroxide + oxaloacetate in the intracellular. L-Aspartic acid:oxygen oxidoreductase (deaminating) (EC 1.4.3.15, 1.4.3.16, 1.4.3.2), encoded by Il4i1 or 4930438A08Rikl or Lao1.
- H2O + 2-oxosuccinamate ⇌ NH4(+) + oxaloacetate in the intracellular. 2-oxosuccinamate amidohydrolase (EC 3.5.1.-, 3.5.1.3), encoded by Nit2.
- H2O + dioxygen + D-aspartate(1-) ⇌ NH4(+) + hydrogen peroxide + oxaloacetate in the intracellular. D-Aspartate:oxygen oxidoreductase (deaminating) (EC 1.4.3.1, 1.4.3.15), encoded by Ddo.
- H2O + NAD(+) + L-glutamate ⇌ H(+) + NADH(2-) + NH4(+) + 2-oxoglutarate in the intracellular. L-glutamate:NAD+ oxidoreductase (deaminating) (EC 1.4.1.2, 1.4.1.3, 1.4.1.4), encoded by Glud1.
- oxaloacetate + L-glutamate ⇌ 2-oxoglutarate + L-aspartate(1-) in the intracellular. L-Aspartate:2-oxoglutarate aminotransferase (EC 2.6.1.1), encoded by Got1 or Got2 or Gpt2 or Gpt.
- pyruvate + L-glutamate ⇌ 2-oxoglutarate + L-alanine zwitterion in the intracellular. L-Alanine:2-oxoglutarate aminotransferase (EC 2.6.1.2), encoded by Gpt2 or Gpt or Agxt or Agxt2 or Got1 or Got2.
- H2O + NADP(+) + L-glutamate ⇌ H(+) + NH4(+) + 2-oxoglutarate + NADPH in the intracellular. L-Glutamate:NADP+ oxidoreductase (deaminating) (EC 1.4.1.13, 1.4.1.2, 1.4.1.3, 1.4.1.4), encoded by Glud1.
- 4-oxobutanoate + L-glutamate ⇌ 4-aminobutanoate + 2-oxoglutarate in the intracellular. 4-aminobutanoate:2-oxoglutarate aminotransferase (EC 2.6.1.19), encoded by Abat.
- H(+) + L-glutamate ⇌ CO(2) + 4-aminobutanoate in the intracellular. L-glutamate 1-carboxy-lyase (4-aminobutanoate-forming) (EC 4.1.1.15, 4.1.1.19), encoded by Gad1 or Gad2.
- 4-oxobutanoate + L-alanine zwitterion ⇌ 4-aminobutanoate + pyruvate in the intracellular. 4-aminobutyrate transaminase (pyruvate dependent) (EC 2.6.1.-, 2.6.1.96), encoded by Abat.
- pyruvate + glycine ⇌ L-alanine zwitterion + glyoxylate in the intracellular. L-Alanine:glyoxylate aminotransferase (EC 2.6.1.44), encoded by Agxt or Agxt2 or Gpt2 or Gpt.
- H2O + L-alanine zwitterion + NAD(+) ⇌ H(+) + NADH(2-) + NH4(+) + pyruvate in the intracellular. L-Alanine:NAD+ oxidoreductase (deaminating) (EC 1.4.1.1), encoded by Agxt or Gpt2 or Gpt or Agxt2.
- 2 H(+) + NADH(2-) + succinate(2-) ⇌ 4-oxobutanoate + H2O + NAD(+) in the intracellular. Succinate-semialdehyde:NAD+ oxidoreductase (EC 1.2.1.16, 1.2.1.24), encoded by Aldh5a1.
- 2 H2O + (S)-1-pyrroline-5-carboxylate + NAD(+) ⇌ H(+) + NADH(2-) + L-glutamate in the intracellular. (S)-1-pyrroline-5-carboxylate:NAD+ oxidoreductase (EC 1.5.1.-, 1.5.1.12), encoded by Aldh4a1.
- H(+) + L-glutamine zwitterion + ADP + phosphate ⇌ NH4(+) + ATP + L-glutamate in the intracellular. L-Glutamate:ammonia ligase (ADP-forming) (EC 6.3.1.2), encoded by Glul or Gls2 or Gls.
- H2O + L-glutamine zwitterion ⇌ NH4(+) + L-glutamate in the intracellular. L-Glutamine amidohydrolase (EC 1.4.1.13, 1.4.7.1, 3.5.1.2, 3.5.1.38, 4.3.3.6, 6.3.5.4, 6.3.5.5), encoded by Gls2 or Gls or Glul.
- 2 H2O + (S)-1-pyrroline-5-carboxylate + NADP(+) ⇌ H(+) + NADPH + L-glutamate in the intracellular. (S)-1-pyrroline-5-carboxylate:NADP+ oxidoreductase (EC 1.5.1.12), encoded by Aldh4a1.
- L-glutamine zwitterion + beta-D-fructofuranose 6-phosphate(2-) ⇌ 2-ammonio-2-deoxy-D-glucopyranose 6-phosphate(1-) + L-glutamate in the intracellular. L-glutamine:D-fructose-6-phosphate isomerase (deaminating) (EC 2.6.1.16), encoded by Gfpt1 or Gfpt2 or Gnpda2 or Gnpda1.
- H(+) + NADH(2-) + 2-oxoglutarate + L-glutamine zwitterion ⇌ NAD(+) + 2 L-glutamate in the intracellular. L-glutamate:NAD+ oxidoreductase (transaminating) (EC 1.4.1.14), encoded by Glud1.
- H(+) + 2-oxoglutarate + L-glutamine zwitterion + NADPH ⇌ NADP(+) + 2 L-glutamate in the intracellular. L-Glutamate:NADP+ oxidoreductase (transaminating) (EC 1.4.1.13), encoded by Glud1.
- 2 H(+) + succinate(2-) + NADPH ⇌ 4-oxobutanoate + H2O + NADP(+) in the intracellular. Succinate-semialdehyde:NADP+ oxidoreductase (EC 1.2.1.16, 1.2.1.79), encoded by Aldh5a1.
- 3 H(+) + carbamoyl phosphate(2-) + 2 ADP + phosphate ⇌ CO(2) + NH4(+) + H2O + 2 ATP in the intracellular. Carbon-dioxide:ammonia ligase (ADP-forming,carbamate-phosphorylating) (EC 6.3.4.16), encoded by Cps1.
- H2O + 2-oxoglutaramate ⇌ NH4(+) + 2-oxoglutarate in the intracellular. 2-oxoglutaramate amidohydrolase (EC 3.5.1.-, 3.5.1.111, 3.5.1.3, 3.5.1.36), encoded by Nit2.
- NH4(+) + L-aspartate(1-) ⇌ L-asparagine zwitterion + H2O in the intracellular. L-Asparagine amidohydrolase (EC 3.5.1.1, 3.5.1.38, 3.5.5.4), encoded by Asns.
- pyruvate + L-aspartate(1-) ⇌ L-alanine zwitterion + oxaloacetate in the intracellular. L-alanine:oxaloacetate aminotransferase (EC 2.6.1.12), encoded by Agxt or Gpt2 or Gpt or Agxt2.
- H(+) + diphosphate(3-) + AMP + (N(omega)-L-arginino)succinate(1-) ⇌ L-citrulline zwitterion + ATP + L-aspartate(1-) in the intracellular. L-Citrulline:L-aspartate ligase (AMP-forming) (EC 6.3.4.5), encoded by Ass1.
- L-argininium(1+) + fumarate(2-) ⇌ (N(omega)-L-arginino)succinate(1-) in the intracellular. 2-(Nomega-L-arginino)succinate arginine-lyase (fumarate-forming) (EC 4.3.2.1), encoded by Asl.